Cardiolipin Biosynthesis CL(a-13:0/i-21:0/i-13:0/i-15:0)[rac] (SMP0482132)

Organism: Homo sapiens
Category: Metabolite Pathway / Metabolic

Description
Cardiolipin (CL) is an important component of the inner mitochondrial membrane where it constitutes about 20% of the total lipid composition. It is essential for the optimal function of numerous enzymes that are involved in mitochondrial energy metabolism (Wikipedia). Cardiolipin biosynthesis occurs mainly in the mitochondria, but there also exists an alternative synthesis route for CDP-diacylglycerol that takes place in the endoplasmic reticulum. This second route may supplement this pathway. All membrane-localized enzymes are coloured dark green in the image. First, dihydroxyacetone phosphate (or glycerone phosphate) from glycolysis is used by the cytosolic enzyme glycerol-3-phosphate dehydrogenase [NAD(+)] to synthesize sn-glycerol 3-phosphate. Second, the mitochondrial outer membrane enzyme glycerol-3-phosphate acyltransferase esterifies an acyl-group to the sn-1 position of sn-glycerol 3-phosphate to form 1-acyl-sn-glycerol 3-phosphate (lysophosphatidic acid or LPA). Third, the enzyme 1-acyl-sn-glycerol-3-phosphate acyltransferase converts LPA into phosphatidic acid (PA or 1,2-diacyl-sn-glycerol 3-phosphate) by esterifying an acyl-group to the sn-2 position of the glycerol backbone. PA is then transferred to the inner mitochondrial membrane to continue cardiolipin synthesis. Fourth, magnesium-dependent phosphatidate cytidylyltransferase catalyzes the conversion of PA into CDP-diacylglycerol. Fifth, CDP-diacylglycerol--glycerol-3-phosphate 3-phosphatidyltransferase synthesizes phosphatidylglycerophosphate (PGP). Sixth, phosphatidylglycerophosphatase and protein-tyrosine phosphatase dephosphorylates PGP to form phosphatidylglycerol (PG). Last, cardiolipin synthase catalyzes the synthesis of cardiolipin by transferring a phosphatidyl group from a second CDP-diacylglycerol to PG. It requires a divalent metal cation cofactor.

Reactions among these elements
1. Dihydroxyacetone phosphate + NADH => Glycerol 3-phosphate + NAD; enzyme: Glycerol-3-phosphate dehydrogenase [NAD(+)], cytoplasmic (GPD1)
2. Anteisotridecanoyl-CoA + Glycerol 3-phosphate => Coenzyme A + LysoPA(a-13:0/0:0); enzyme: Glycerol-3-phosphate acyltransferase (GPAM)
3. LysoPA(a-13:0/0:0) + Isoheneicosanoyl-CoA => PA(a-13:0/i-21:0) + Coenzyme A; enzyme: 1-Acyl-sn-glycerol-3-phosphate acyltransferase epsilon (AGPAT5)
4. Cytidine triphosphate + PA(a-13:0/i-21:0) => Pyrophosphate + CDP-DG(a-13:0/i-21:0); enzyme: Phosphatidate cytidylyltransferase 2 (CDS2)
5. CDP-DG(a-13:0/i-21:0) + Glycerol 3-phosphate => PGP(a-13:0/i-21:0) + Cytidine monophosphate; enzyme: CDP-diacylglycerol--glycerol-3-phosphate 3-phosphatidyltransferase, mitochondrial (PGS1)

Proteins
Glycerol-3-phosphate dehydrogenase [NAD(+)], cytoplasmic (GPD1, P21695); 1-Acyl-sn-glycerol-3-phosphate acyltransferase epsilon (AGPAT5, Q9NUQ2); Phosphatidate cytidylyltransferase 2 (CDS2, O95674); CDP-diacylglycerol--glycerol-3-phosphate 3-phosphatidyltransferase, mitochondrial (PGS1, Q32NB8); Phosphatidylglycerophosphatase and protein-tyrosine phosphatase 1 (PTPMT1, Q8WUK0); Cardiolipin synthase (CRLS1, Q9UJA2); Glycerol-3-phosphate acyltransferase

Genes in the diagram
GPAM

Metabolites
Anteisotridecanoyl-CoA; CDP-DG(a-13:0/i-21:0); CDP-DG(i-13:0/i-15:0); Coenzyme A; Cytidine monophosphate; Cytidine triphosphate; Dihydroxyacetone phosphate; Glycerol 3-phosphate; Hydrogen Ion; Isoheneicosanoyl-CoA; LysoPA(a-13:0/0:0); NAD; NADH; PA(a-13:0/i-21:0); PG(16:0/16:0); PGP(a-13:0/i-21:0); Phosphate; Pyrophosphate; Water

References
PMID 16678169, PMID 21173190, PMID 22409430, PMID 16460752, PMID 24549054, PMID 7772607, PMID 14702039, PMID 17974005